One subsystem of bin28_SPAdes_re-assembly_contigs.fa_assembly.RAST.mdl (vicru93/Community-scale-metabolic-modelling-in-AD), a genome-scale metabolic model of an organism or community that the file does not name: 12 reactions and 12 genes.
The model file names no subsystems; reactions are grouped by the subsystem or pathway that their identifiers have in BiGG, VMH, KEGG or MetaCyc, so a group may be only a fragment of its pathway.

1. CoA:apo-[acyl-carrier-protein] pantetheinephosphotransferase, EC 2.7.8.-, 2.7.8.7
   CoA + apo-ACP <=> Adenosine 3-5-bisphosphate + ACP  (cytosol)
   Genes: bin28_SPAdes_re-assembly_contigs.fa_assembly.RAST.CDS.1655 and bin28_SPAdes_re-assembly_contigs.fa_assembly.RAST.CDS.1655_mRNA
   Rhea 12071; KEGG R01625; MetaNetX MNXR95403, MNXR107095

2. ATP:pantothenate 4'-phosphotransferase, EC 2.7.1.33
   ATP + PAN => ADP + H+ + 4-phosphopantothenate  (cytosol)
   Genes: bin28_SPAdes_re-assembly_contigs.fa_assembly.RAST.CDS.2490_mRNA and bin28_SPAdes_re-assembly_contigs.fa_assembly.RAST.CDS.2490
   Rhea 16376, 16374; KEGG R03018; MetaNetX MNXR139165, MNXR103050

3. (R)-4'-Phosphopantothenate:L-cysteine ligase, EC 6.3.2.5
   CTP + L-Cysteine + 4-phosphopantothenate => PPi + CMP + 2 H+ + (R)-4'-Phosphopantothenoyl-L-cysteine  (cytosol)
   Genes: bin28_SPAdes_re-assembly_contigs.fa_assembly.RAST.CDS.1104 and bin28_SPAdes_re-assembly_contigs.fa_assembly.RAST.CDS.1105
   Rhea 19398, 19400; KEGG R04231; MetaNetX MNXR103119

4. N-[(R)-4'-Phosphopantothenoyl]-L-cysteine carboxy-lyase, EC 4.1.1.36
   H+ + (R)-4'-Phosphopantothenoyl-L-cysteine => CO2 + Phosphopantetheine  (cytosol)
   Genes: bin28_SPAdes_re-assembly_contigs.fa_assembly.RAST.CDS.1104 and bin28_SPAdes_re-assembly_contigs.fa_assembly.RAST.CDS.1105
   Rhea 16794, 16796; KEGG R03269; MetaNetX MNXR138714, MNXR141985

5. ATP:pantetheine-4'-phosphate adenylyltransferase, EC 2.7.7.3
   ATP + Phosphopantetheine => PPi + Dephospho-CoA  (cytosol)
   Genes: bin28_SPAdes_re-assembly_contigs.fa_assembly.RAST.CDS.1378 and bin28_SPAdes_re-assembly_contigs.fa_assembly.RAST.CDS.1378_mRNA
   Rhea 19804, 19802; KEGG R03035; MetaNetX MNXR138056, MNXR141973

6. ATP:dephospho-CoA 3'-phosphotransferase, EC 2.7.1.24
   ATP + Dephospho-CoA => ADP + CoA + H+  (cytosol)
   Genes: bin28_SPAdes_re-assembly_contigs.fa_assembly.RAST.CDS.1684 and bin28_SPAdes_re-assembly_contigs.fa_assembly.RAST.CDS.1684_mRNA
   Rhea 18248, 18246; KEGG R00130; MetaNetX MNXR97762

7. (R)-4'-Phosphopantothenate:L-cysteine ligase, EC 6.3.2.51, 6.3.2.5
   ATP + L-Cysteine + 4-phosphopantothenate => PPi + AMP + 2 H+ + (R)-4'-Phosphopantothenoyl-L-cysteine  (cytosol)
   Genes: bin28_SPAdes_re-assembly_contigs.fa_assembly.RAST.CDS.1104 and bin28_SPAdes_re-assembly_contigs.fa_assembly.RAST.CDS.1105
   Rhea 25157, 25159; KEGG R04230; MetaNetX MNXR103120

8. ATP:pantothenate 4'-phosphotransferase, EC 2.7.1.33
   ATP + N-Pantothenoylcysteine => ADP + H+ + (R)-4'-Phosphopantothenoyl-L-cysteine  (cytosol)
   Genes: bin28_SPAdes_re-assembly_contigs.fa_assembly.RAST.CDS.2490_mRNA and bin28_SPAdes_re-assembly_contigs.fa_assembly.RAST.CDS.2490
   KEGG R04391; MetaNetX MNXR95866

9. ATP:pantothenate 4'-phosphotransferase, EC 2.7.1.34, 2.7.1.33
   ATP + Pantetheine => ADP + H+ + Phosphopantetheine  (cytosol)
   Genes: bin28_SPAdes_re-assembly_contigs.fa_assembly.RAST.CDS.2490_mRNA and bin28_SPAdes_re-assembly_contigs.fa_assembly.RAST.CDS.2490
   Rhea 22475; KEGG R02971; MetaNetX MNXR95885, MNXR138055

10. 2,3-Dihydroxy-3-methylbutanoate:NADP+ oxidoreductase (isomerizing), EC 1.1.1.86
   NADPH + H+ + ALCTT => NADP + 2,3-Dihydroxy-isovalerate  (cytosol)
   KEGG R03051; MetaNetX MNXR107913

11. 2,3-Dihydroxy-3-methylbutanoate hydro-lyase, EC 4.2.1.9
   2,3-Dihydroxy-isovalerate => H2O + 3-Methyl-2-oxobutanoate  (cytosol)
   Rhea 24810, 20939; KEGG R01209; MetaNetX MNXR106867

12. 5,10-Methylenetetrahydrofolate:3-methyl-2-oxobutanoate hydroxymethyltransferase, EC 2.1.2.11
   H2O + 3-Methyl-2-oxobutanoate + 5-10-Methylenetetrahydrofolate <=> Tetrahydrofolate + 2-Dehydropantoate  (cytosol)
   Genes: bin28_SPAdes_re-assembly_contigs.fa_assembly.RAST.CDS.2768_mRNA and bin28_SPAdes_re-assembly_contigs.fa_assembly.RAST.CDS.2768
   Rhea 11827; KEGG R01226; MetaNetX MNXR141870, MNXR139028

Subsystem: Pantothenate and CoA biosynthesis